One subsystem of AGORA2 Bifidobacterium longum longum JDM301, a genome-scale metabolic model of Bifidobacterium longum longum JDM301, version 2.01: 3 reactions and 3 genes.

1. Glyoxylate Oxidase
   glyoxylate + Water + Nicotinamide adenine dinucleotide → 2 proton + Nicotinamide adenine dinucleotide - reduced + oxalate(2-)  (cytosol)
   Genes: 759350.9.peg.588
   MetaNetX MNXR100304

2. lacaldehyde reductase (S-propane-1,2-diol forming), EC 1.1.1.77
   proton + (S)-lactaldehyde + Nicotinamide adenine dinucleotide - reduced ⇌ (S)-propane-1,2-diol + Nicotinamide adenine dinucleotide  (cytosol)
   Genes: 759350.9.peg.1694
   Rhea 15936; KEGG R02258; MetaNetX MNXR95714

3. Phosphoglycolate Phosphatase, EC 3.1.3.18
   2-phosphonatoglycolate(3-) + Water → glycolate + hydrogenphosphate  (cytosol)
   Genes: 759350.9.peg.1062
   MetaNetX MNXR4193

Subsystem: Glyoxylate and dicarboxylate metabolism